# Cardiolipin Biosynthesis CL(14:0/18:2(9Z,12Z)/20:3(11Z,14Z,17Z)/16:0) (PW202893)

Organism: Homo sapiens
Category: Metabolic

## Description
Cardiolipin (CL) is an important component of the inner mitochondrial membrane where it constitutes about 20% of the total lipid composition. It is essential for the optimal function of numerous enzymes that are involved in mitochondrial energy metabolism (Wikipedia). Cardiolipin biosynthesis occurs mainly in the mitochondria, but there also exists an alternative synthesis route for CDP-diacylglycerol that takes place in the endoplasmic reticulum. This second route may supplement this pathway. All membrane-localized enzymes are coloured dark green in the image. First, dihydroxyacetone phosphate (or glycerone phosphate) from glycolysis is used by the cytosolic enzyme glycerol-3-phosphate dehydrogenase [NAD(+)] to synthesize sn-glycerol 3-phosphate. Second, the mitochondrial outer membrane enzyme glycerol-3-phosphate acyltransferase esterifies an acyl-group to the sn-1 position of sn-glycerol 3-phosphate to form 1-acyl-sn-glycerol 3-phosphate (lysophosphatidic acid or LPA). Third, the enzyme 1-acyl-sn-glycerol-3-phosphate acyltransferase converts LPA into phosphatidic acid (PA or 1,2-diacyl-sn-glycerol 3-phosphate) by esterifying an acyl-group to the sn-2 position of the glycerol backbone. PA is then transferred to the inner mitochondrial membrane to continue cardiolipin synthesis. Fourth, magnesium-dependent phosphatidate cytidylyltransferase catalyzes the conversion of PA into CDP-diacylglycerol. Fifth, CDP-diacylglycerol--glycerol-3-phosphate 3-phosphatidyltransferase synthesizes phosphatidylglycerophosphate (PGP). Sixth, phosphatidylglycerophosphatase and protein-tyrosine phosphatase dephosphorylates PGP to form phosphatidylglycerol (PG). Last, cardiolipin synthase catalyzes the synthesis of cardiolipin by transferring a phosphatidyl group from a second CDP-diacylglycerol to PG. It requires a divalent metal cation cofactor.

## Reactions among these elements
1. Dihydroxyacetone phosphate + NADH => Glycerol 3-phosphate + NAD; enzyme: Glycerol-3-phosphate dehydrogenase [NAD(+)], cytoplasmic (GPD1)
2. CDP-DG(14:0/18:2(9Z,12Z)) + Glycerol 3-phosphate => PGP(14:0/18:2(9Z,12Z)) + Cytidine monophosphate; enzyme: CDP-diacylglycerol--glycerol-3-phosphate 3-phosphatidyltransferase, mitochondrial
3. Tetradecanoyl-CoA  + Glycerol 3-phosphate => Coenzyme A + LysoPA(14:0/0:0); enzyme: Glycerol-3-phosphate acyltransferase (GPAM), glycerol-3-phosphate acyltransferase
4. LysoPA(14:0/0:0) + Linoleoyl-CoA => Coenzyme A + PA(14:0/18:2(9Z,12Z)); enzyme: 1-Acyl-sn-glycerol-3-phosphate acyltransferase epsilon

## Proteins
Glycerol-3-phosphate dehydrogenase [NAD(+)], cytoplasmic (GPD1, P21695); 1-Acyl-sn-glycerol-3-phosphate acyltransferase epsilon (AGPAT5, Q9NUQ2); Phosphatidate cytidylyltransferase 2 (CDS2, O95674); CDP-diacylglycerol--glycerol-3-phosphate 3-phosphatidyltransferase, mitochondrial (PGS1, Q32NB8); Phosphatidylglycerophosphatase and protein-tyrosine phosphatase 1 (PTPMT1, Q8WUK0); Cardiolipin synthase (CRLS1, Q9UJA2); Glycerol-3-phosphate acyltransferase

## Genes in the diagram
GPAM

## Metabolites
CDP-DG(14:0/18:2(9Z,12Z)); Coenzyme A; Cytidine monophosphate; Cytidine triphosphate; Dihydroxyacetone phosphate; Glycerol 3-phosphate; Hydrogen Ion; Linoleoyl-CoA; LysoPA(14:0/0:0); NAD; NADH; PA(14:0/18:2(9Z,12Z)); PG(16:0/16:0); PGP(14:0/18:2(9Z,12Z)); Phosphate; Pyrophosphate; Tetradecanoyl-CoA ; Water

## References
PMID 16678169, PMID 21173190, PMID 22409430, PMID 16460752